Path2Models BMID000000141375: alpha-Linolenic acid metabolism
Organism: Yersinia pestis bv. Antiqua (strain Nepal516)
5 reactions and 3 genes.
The model assigns no subsystems; reactions are grouped by the KEGG pathway of their KEGG reaction, so a group may be only a fragment of its pathway. Arrows are two-way because the pipeline did not curate directions.

1. R07899, EC 2.3.1.16
   CoA + OPC4-3-ketoacyl-CoA ⇌ acetyl-CoA(4-) + jasmonoyl-CoA  (intracellular)
   Genes: YPN_0197 or YPN_2201
   KEGG R07899

2. R07895, EC 2.3.1.16
   CoA + OPC6-3-ketoacyl-CoA ⇌ acetyl-CoA(4-) + OPC4-CoA  (intracellular)
   Genes: YPN_0197 or YPN_2201
   KEGG R07895

3. R07891, EC 2.3.1.16
   CoA + OPC8-3-ketoacyl-CoA ⇌ acetyl-CoA(4-) + OPC6-CoA  (intracellular)
   Genes: YPN_0197 or YPN_2201
   KEGG R07891

4. R07859, EC 3.1.1.4
   alpha-linolenate + 1-acylglycerophosphocholine ⇌ a 1,2-diacyl-sn-glycero-3-phosphocholine + H2O  (intracellular)
   Genes: YPN_0130
   KEGG R07859

5. R07860, EC 3.1.1.32
   2-acylglycerophosphocholine + alpha-linolenate ⇌ a 1,2-diacyl-sn-glycero-3-phosphocholine + H2O  (intracellular)
   Genes: YPN_0130
   KEGG R07860

Genes: YPN_0197, YPN_2201, YPN_0130